One subsystem of target_model_Cluster36_t1pks_otherks (kaist-sbml/gem), a genome-scale metabolic model of an organism or community that the file does not name: 8 reactions and 16 genes.

- ATP + (R)-Glycerate => ADP + D-Glycerate 2-phosphate + H+ in the cytoplasm. glycerate kinase (EC 2.7.1.165, 2.7.1.31), encoded by SAP1_RS10140.
- 3-Phospho-D-glycerate + Nicotinamide adenine dinucleotide => Nicotinamide adenine dinucleotide - reduced + H+ + 3-Phosphohydroxypyruvate in the cytoplasm. phosphoglycerate dehydrogenase (EC 1.1.1.95), encoded by SAP1_RS14265 or SAP1_RS38520.
- 3-Phosphohydroxypyruvate + L-Glutamate => O-Phospho-L-serine + 2-Oxoglutarate in the cytoplasm. phosphoserine transaminase (EC 2.6.1.52), encoded by SAP1_RS20125.
- O-Phospho-L-serine + H2O => Phosphate + L-Serine in the cytoplasm. phosphoserine phosphatase (L-serine) (EC 3.1.3.3), encoded by SAP1_RS33345.
- L-Serine + 5,6,7,8-Tetrahydrofolate => 5,10-Methylenetetrahydrofolate + H2O + Glycine in the cytoplasm. glycine hydroxymethyltransferase, encoded by SAP1_RS14495 or SAP1_RS17750 or SAP1_RS15155 or SAP1_RS14495 or SAP1_RS17750 or SAP1_RS15155.
- Glycine + Acetyl-CoA <=> L-2-Amino-3-oxobutanoate + Coenzyme A in the cytoplasm. glycine C-acetyltransferase (EC 2.3.1.29, 2.3.1.37), encoded by SAP1_RS08655 or SAP1_RS00965 or SAP1_RS36535.
- L-Serine => Pyruvate + Ammonium in the cytoplasm. L-serine deaminase (EC 4.3.1.15, 4.3.1.17, 4.3.1.19), encoded by SAP1_RS17150 or SAP1_RS14500.
- L-Threonine + Nicotinamide adenine dinucleotide => Nicotinamide adenine dinucleotide - reduced + H+ + L-2-Amino-3-oxobutanoate in the cytoplasm. L-threonine dehydrogenase (EC 1.1.1.103), encoded by SAP1_RS32770 or SAP1_RS08660 or SAP1_RS34135.

Genes: SAP1_RS14495, SAP1_RS17750, SAP1_RS15155, SAP1_RS08655, SAP1_RS00965, SAP1_RS36535, SAP1_RS10140, SAP1_RS14265, SAP1_RS38520, SAP1_RS20125, SAP1_RS33345, SAP1_RS17150, SAP1_RS14500, SAP1_RS32770, SAP1_RS08660, SAP1_RS34135

Subsystem: Glycine and Serine Metabolism